# Aminobenzoate degradation - Edwardsiella sp. EA181011
KEGG pathway edw00627
Organism: Edwardsiella sp. EA181011 (Prokaryotes > Bacteria > Enterobacteria > Edwardsiella)
Genes are placed on KEGG's reference pathway by orthology. The organism may not use every step.
Only part of this genome's gene assignments is listed here.
Class: Metabolism > Xenobiotics biodegradation and metabolism

Reactions:
Benzoyl phosphate => Benzoate. Benzoyl phosphate + H2O <=> Benzoate + Orthophosphate (R01421, EC 3.6.1.7). Catalysed by acylphosphatase: QY76_13860.
Phenol => 4-Hydroxybenzoate. 4-Hydroxybenzoate <=> Phenol + CO2 (R01238, EC 4.1.1.61). Catalysed by flavin prenyltransferase: QY76_08320.
3-Hydroxy-5-oxohexanoate => 3-Hydroxy-5-oxohexanoyl-CoA. 3-Hydroxy-5-oxohexanoate + Acetyl-CoA <=> 3-Hydroxy-5-oxohexanoyl-CoA + Acetate (R07832, EC 2.8.3.8). Catalysed by acetate CoA/acetoacetate CoA-transferase alpha subunit: QY76_10205; acetate CoA/acetoacetate CoA-transferase beta subunit: QY76_10200.
